A KEGG organism pathway
Organism: Salmonella enterica subsp. enterica serovar Typhimurium LT2 (Prokaryotes > Bacteria > Enterobacteria > Salmonella)
The steps and any description are KEGG's general ones. This genome's genes are matched to them by orthology.

Reaction sequence 1:
1) Acetyl-CoA + Oxaloacetate <=> Citrate. Citrate + CoA <=> Acetyl-CoA + H2O + Oxaloacetate (R00351, EC 2.3.3.1, 2.3.3.5). Catalysed by citrate synthase: gltA (STM0730); 2-methylcitrate synthase: prpC (STM0369).
2) Citrate <=> Isocitrate. Citrate <=> cis-Aconitate + H2O (R01325, EC 4.2.1.3). Catalysed by aconitate hydratase 2 / 2-methylisocitrate dehydratase: acnB (STM0158); aconitate hydratase A / 2-methylisocitrate dehydratase: acnA (STM1712). Then: Isocitrate <=> cis-Aconitate + H2O (R01900, EC 4.2.1.3). Catalysed by aconitate hydratase 2 / 2-methylisocitrate dehydratase: acnB; aconitate hydratase A / 2-methylisocitrate dehydratase: acnA. Alternatively: Citrate <=> Isocitrate (R01324, EC 4.2.1.3). Catalysed by aconitate hydratase 2 / 2-methylisocitrate dehydratase: acnB; aconitate hydratase A / 2-methylisocitrate dehydratase: acnA.
3) Isocitrate => 2-Oxoglutarate. Isocitrate + NADP+ <=> Oxalosuccinate + NADPH + H+ (R01899, EC 1.1.1.42). Catalysed by isocitrate dehydrogenase: icdA (STM1238). Then: Oxalosuccinate <=> 2-Oxoglutarate + CO2 (R00268, EC 1.1.1.42). Catalysed by isocitrate dehydrogenase: icdA. Alternatively: Isocitrate + NADP+ <=> 2-Oxoglutarate + CO2 + NADPH + H+ (R00267, EC 1.1.1.42). Catalysed by isocitrate dehydrogenase: icdA.
4) 2-Oxoglutarate + Enzyme N6-(lipoyl)lysine => [Dihydrolipoyllysine-residue succinyltransferase] S-succinyldihydrolipoyllysine. 2-Oxoglutarate + Thiamin diphosphate <=> 3-Carboxy-1-hydroxypropyl-ThPP + CO2 (R00621, EC 1.2.4.2). Catalysed by 2-oxoglutarate dehydrogenase E1 component: sucA (STM0736). Then: 3-Carboxy-1-hydroxypropyl-ThPP + Enzyme N6-(lipoyl)lysine <=> [Dihydrolipoyllysine-residue succinyltransferase] S-succinyldihydrolipoyllysine + Thiamin diphosphate (R03316, EC 1.2.4.2). Catalysed by 2-oxoglutarate dehydrogenase E1 component: sucA. Alternatively: 2-Oxoglutarate + Enzyme N6-(lipoyl)lysine <=> [Dihydrolipoyllysine-residue succinyltransferase] S-succinyldihydrolipoyllysine + CO2 (R01700, EC 1.2.4.2). Catalysed by 2-oxoglutarate dehydrogenase E1 component: sucA.
5) [Dihydrolipoyllysine-residue succinyltransferase] S-succinyldihydrolipoyllysine <=> Succinyl-CoA + Enzyme N6-(dihydrolipoyl)lysine. Succinyl-CoA + Enzyme N6-(dihydrolipoyl)lysine <=> CoA + [Dihydrolipoyllysine-residue succinyltransferase] S-succinyldihydrolipoyllysine (R02570, EC 2.3.1.61). Catalysed by 2-oxoglutarate dehydrogenase E2 component (dihydrolipoamide succinyltransferase): sucB (STM0737).
6) Enzyme N6-(dihydrolipoyl)lysine <=> Enzyme N6-(lipoyl)lysine. Enzyme N6-(dihydrolipoyl)lysine + NAD+ <=> Enzyme N6-(lipoyl)lysine + NADH + H+ (R07618, EC 1.8.1.4). Catalysed by dihydrolipoyl dehydrogenase: lpdA (STM0154).
7) Succinyl-CoA <=> Succinate. ATP + Succinate + CoA <=> ADP + Orthophosphate + Succinyl-CoA (R00405, EC 6.2.1.5). Catalysed by succinyl-CoA synthetase alpha subunit: sucD (STM0739); succinyl-CoA synthetase beta subunit: sucC (STM0738).
8) Succinate <=> Fumarate. Quinone + Succinate <=> Hydroquinone + Fumarate (R02164, EC 1.3.5.1). Catalysed by succinate dehydrogenase flavoprotein subunit: sdhA (STM0734); succinate dehydrogenase iron-sulfur subunit: sdhB (STM0735); succinate dehydrogenase cytochrome b subunit: sdhC (STM0732); succinate dehydrogenase membrane anchor subunit: sdhD (STM0733); succinate dehydrogenase flavoprotein subunit: frdA (STM4343); succinate dehydrogenase iron-sulfur subunit: frdB (STM4342); succinate dehydrogenase subunit C: frdC (STM4341); succinate dehydrogenase subunit D: frdD (STM4340).
9) Fumarate <=> (S)-Malate. (S)-Malate <=> Fumarate + H2O (R01082, EC 4.2.1.2). Catalysed by fumarate hydratase D: orf70 (STM1388); fumarate hydratase, class I: fumA (STM1468), fumB (STM4300); fumarate hydratase subunit alpha: STM0762; fumarate hydratase subunit beta: STM0761; fumarate hydratase, class II: fumC (STM1469).
10) (S)-Malate <=> Oxaloacetate. (S)-Malate + NAD+ <=> Oxaloacetate + NADH + H+ (R00342, EC 1.1.1.37). Catalysed by malate dehydrogenase: mdh (STM3359).

Reaction sequence 2:
1) Pyruvate + Thiamin diphosphate => 2-(alpha-Hydroxyethyl)thiamine diphosphate. Pyruvate + Thiamin diphosphate <=> 2-(alpha-Hydroxyethyl)thiamine diphosphate + CO2 (R00014, EC 1.2.4.1). Catalysed by pyruvate dehydrogenase E1 component: aceE (STM0152).
2) 2-(alpha-Hydroxyethyl)thiamine diphosphate + Enzyme N6-(lipoyl)lysine <=> [Dihydrolipoyllysine-residue acetyltransferase] S-acetyldihydrolipoyllysine + Thiamin diphosphate (R03270, EC 1.2.4.1). Catalysed by pyruvate dehydrogenase E1 component: aceE.
3) [Dihydrolipoyllysine-residue acetyltransferase] S-acetyldihydrolipoyllysine <=> Acetyl-CoA + Enzyme N6-(dihydrolipoyl)lysine. Acetyl-CoA + Enzyme N6-(dihydrolipoyl)lysine <=> CoA + [Dihydrolipoyllysine-residue acetyltransferase] S-acetyldihydrolipoyllysine (R02569, EC 2.3.1.12). Catalysed by pyruvate dehydrogenase E2 component (dihydrolipoyllysine-residue acetyltransferase): aceF (STM0153).
- Alternative to steps 1-3: Pyruvate => Acetyl-CoA. Pyruvate + CoA + NAD+ <=> Acetyl-CoA + CO2 + NADH + H+ (R00209, EC 1.2.1.104). Catalysed by pyruvate dehydrogenase E1 component: aceE; dihydrolipoyl dehydrogenase: lpdA; pyruvate dehydrogenase E2 component (dihydrolipoyllysine-residue acetyltransferase): aceF. Alternatively: 2 Reduced ferredoxin + Acetyl-CoA + CO2 + 2 H+ <=> 2 Oxidized ferredoxin + Pyruvate + CoA (R01196, EC 1.2.7.1). Catalysed by pyruvate-ferredoxin/flavodoxin oxidoreductase: nifJ (STM1651). Alternatively: Pyruvate + CoA + Oxidized flavodoxin <=> Acetyl-CoA + CO2 + Reduced flavodoxin (R10866, EC 1.2.8.1). Catalysed by pyruvate-ferredoxin/flavodoxin oxidoreductase: nifJ.
4) Enzyme N6-(dihydrolipoyl)lysine <=> Enzyme N6-(lipoyl)lysine. Reaction R07618 (lpdA), as in step 6 of reaction sequence 1.

Further reactions:
- Oxaloacetate => Phosphoenolpyruvate. ATP + Oxaloacetate <=> ADP + Phosphoenolpyruvate + CO2 (R00341, EC 4.1.1.49). Catalysed by phosphoenolpyruvate carboxykinase (ATP): pckA (STM3500).

Compounds on the reference map, across all species:
Pyruvate; Acetyl-CoA; 2-Oxoglutarate; Oxaloacetate; Succinate; Thiamin diphosphate; Phosphoenolpyruvate; Succinyl-CoA; Fumarate; (S)-Malate; Citrate; Isocitrate; cis-Aconitate; 2-(alpha-Hydroxyethyl)thiamine diphosphate; Oxalosuccinate; 3-Carboxy-1-hydroxypropyl-ThPP; Enzyme N6-(lipoyl)lysine; Enzyme N6-(dihydrolipoyl)lysine; [Dihydrolipoyllysine-residue succinyltransferase] S-succinyldihydrolipoyllysine; [Dihydrolipoyllysine-residue acetyltransferase] S-acetyldihydrolipoyllysine

The pathway described above: Citrate cycle (TCA cycle) - Salmonella enterica subsp. enterica serovar Typhimurium LT2
KEGG pathway stm00020
Class: Metabolism > Carbohydrate metabolism

The citrate cycle (TCA cycle, Krebs cycle) is an important aerobic pathway for the final steps of the oxidation of carbohydrates and fatty acids. The cycle starts with acetyl-CoA, the activated form of acetate, derived from glycolysis and pyruvate oxidation for carbohydrates and from beta oxidation of fatty acids. The two-carbon acetyl group in acetyl-CoA is transferred to the four-carbon compound of oxaloacetate to form the six-carbon compound of citrate. In a series of reactions two carbons in citrate are oxidized to CO2 and the reaction pathway supplies NADH for use in the oxidative phosphorylation and other metabolic processes. The pathway also supplies important precursor metabolites including 2-oxoglutarate. At the end of the cycle the remaining four-carbon part is transformed back to oxaloacetate. According to the genome sequence data, many organisms seem to lack genes for the full cycle, but contain genes for specific segments.

Modules complete in this genome:
- Citrate cycle, first carbon oxidation, oxaloacetate => 2-oxoglutarate (M00010)
- Citrate cycle, second carbon oxidation, 2-oxoglutarate => oxaloacetate (M00011)
- Gluconeogenesis, oxaloacetate => fructose-6P (M00003)
- Citrate cycle (TCA cycle, Krebs cycle) (M00009)
- Pyruvate oxidation, pyruvate => acetyl-CoA (M00307)
- Methylcitrate cycle (M00982)

Related pathways:
- Glycolysis / Gluconeogenesis; Ascorbate and aldarate metabolism; Fatty acid biosynthesis; Fatty acid degradation; Oxidative phosphorylation; Arginine biosynthesis; Alanine, aspartate and glutamate metabolism; Valine, leucine and isoleucine degradation; Tyrosine metabolism; D-Amino acid metabolism; Glyoxylate and dicarboxylate metabolism
